# Cardiolipin Biosynthesis CL(8:0/10:0/15:0/i-17:0) (SMP0667191)

Organism: Rattus norvegicus
Category: Metabolite Pathway / Metabolic
Propagated by homology from SMP0226288

## Description
Cardiolipin (CL) is an important component of the inner mitochondrial membrane where it constitutes about 20% of the total lipid composition. It is essential for the optimal function of numerous enzymes that are involved in mitochondrial energy metabolism (Wikipedia). Cardiolipin biosynthesis occurs mainly in the mitochondria, but there also exists an alternative synthesis route for CDP-diacylglycerol that takes place in the endoplasmic reticulum. This second route may supplement this pathway. All membrane-localized enzymes are coloured dark green in the image. First, dihydroxyacetone phosphate (or glycerone phosphate) from glycolysis is used by the cytosolic enzyme glycerol-3-phosphate dehydrogenase [NAD(+)] to synthesize sn-glycerol 3-phosphate. Second, the mitochondrial outer membrane enzyme glycerol-3-phosphate acyltransferase esterifies an acyl-group to the sn-1 position of sn-glycerol 3-phosphate to form 1-acyl-sn-glycerol 3-phosphate (lysophosphatidic acid or LPA). Third, the enzyme 1-acyl-sn-glycerol-3-phosphate acyltransferase converts LPA into phosphatidic acid (PA or 1,2-diacyl-sn-glycerol 3-phosphate) by esterifying an acyl-group to the sn-2 position of the glycerol backbone. PA is then transferred to the inner mitochondrial membrane to continue cardiolipin synthesis. Fourth, magnesium-dependent phosphatidate cytidylyltransferase catalyzes the conversion of PA into CDP-diacylglycerol. Fifth, CDP-diacylglycerol--glycerol-3-phosphate 3-phosphatidyltransferase synthesizes phosphatidylglycerophosphate (PGP). Sixth, phosphatidylglycerophosphatase and protein-tyrosine phosphatase dephosphorylates PGP to form phosphatidylglycerol (PG). Last, cardiolipin synthase catalyzes the synthesis of cardiolipin by transferring a phosphatidyl group from a second CDP-diacylglycerol to PG. It requires a divalent metal cation cofactor.

## References
PMID 15057822, PMID 22673903, PMID 15489334, PMID 15632090